One subsystem of SRR9275180.asm1 (Gibbons-Lab/2021_microbiome_course_data), a genome-scale metabolic model of an organism or community that the file does not name: 95 reactions and 10 genes.
The model file names no subsystems; reactions are grouped by the subsystem or pathway that their identifiers have in BiGG, VMH, KEGG or MetaCyc, so a group may be only a fragment of its pathway.

1. 2-acyl-glycerophospho-ethanolamine acyltransferase (n-C14:0)
   2-Acyl-sn-glycero-3-phosphoethanolamine (n-C14:0) + ATP + Tetradecanoate (n-C14:0) => AMP + Phosphatidylethanolamine (ditetradecanoyl, n-C14:0) + Diphosphate  (cytosol)
   Genes: k141_59_1

2. 2-acyl-glycerophospho-ethanolamine acyltransferase (n-C16:0), EC 2.3.1.40
   2-Acyl-sn-glycero-3-phosphoethanolamine (n-C16:0) + ATP + Hexadecanoate (n-C16:0) => AMP + Phosphatidylethanolamine (dihexadecanoyl, n-C16:0) + Diphosphate  (cytosol)
   Genes: k141_59_1

3. 2-acyl-glycerophospho-ethanolamine acyltransferase (n-C18:0), EC 2.3.1.40
   2-Acyl-sn-glycero-3-phosphoethanolamine (n-C18:0) + ATP + Octadecanoate (n-C18:0) => AMP + Phosphatidylethanolamine (dioctadecanoyl, n-C18:0) + Diphosphate  (cytosol)
   Genes: k141_59_1

4. 2-acyl-glycerophospho-ethanolamine acyltransferase (n-C18:1)
   2-Acyl-sn-glycero-3-phosphoethanolamine (n-C18:1) + ATP + Octadecenoate (n-C18:1) => AMP + Phosphatidylethanolamine (dioctadec-11-enoyl, n-C18:1) + Diphosphate  (cytosol)
   Genes: k141_59_1

5. 2-acyl-glycerophospho-glycerol acyltransferase (n-C14:0)
   2-Acyl-sn-glycero-3-phosphoglycerol (n-C14:0) + ATP + Tetradecanoate (n-C14:0) => AMP + Phosphatidylglycerol (ditetradecanoyl, n-C14:0) + Diphosphate  (cytosol)
   Genes: k141_59_1

6. 2-acyl-glycerophospho-glycerol acyltransferase (n-C16:0)
   2-Acyl-sn-glycero-3-phosphoglycerol (n-C16:0) + ATP + Hexadecanoate (n-C16:0) => AMP + Phosphatidylglycerol (dihexadecanoyl, n-C16:0) + Diphosphate  (cytosol)
   Genes: k141_59_1

7. Cardiolipin synthase (n-C16:0)
   2 Phosphatidylglycerol (dihexadecanoyl, n-C16:0) <=> Cardiolipin (tetrahexadecanoyl, n-C16:0) + Glycerol  (cytosol)

8. CLS
   CDP-1,2-dihexadecanoylglycerol + Phosphatidylglycerol (dihexadecanoyl, n-C16:0) <=> Cardiolipin (tetrahexadecanoyl, n-C16:0) + CMP + H+  (cytosol)

9. 2-acyl-glycerophospho-glycerol acyltransferase (n-C18:0)
   2-Acyl-sn-glycero-3-phosphoglycerol (n-C18:0) + ATP + Octadecanoate (n-C18:0) => AMP + Phosphatidylglycerol (dioctadecanoyl, n-C18:0) + Diphosphate  (cytosol)
   Genes: k141_59_1

10. 2-acyl-glycerophospho-glycerol acyltransferase (n-C18:1)
   2-Acyl-sn-glycero-3-phosphoglycerol (n-C18:1) + ATP + Octadecenoate (n-C18:1) => AMP + Phosphatidylglycerol (dioctadec-11-enoyl, n-C18:1) + Diphosphate  (cytosol)
   Genes: k141_59_1

11. Acyl-(acyl carrier protein):phosphate acyltransferase (C12:0)
   Dodecanoyl-ACP (n-C12:0ACP) + H+ + Phosphate => Acyl carrier protein + Dodecanoly-phosphate (n-C12:0)  (cytosol)

12. Acylphosphatase (C12:0)
   Dodecanoly-phosphate (n-C12:0) + H2O => Dodecanoate (n-C12:0) + 2 H+ + Phosphate  (cytosol)
   Genes: k141_2_36

13. 2-acyl-glycerophospho-ethanolamine acyltransferase (n-C12:0)
   2-Acyl-sn-glycero-3-phosphoethanolamine (n-C12:0) + ATP + Dodecanoate (n-C12:0) => AMP + Phosphatidylethanolamine (didodecanoyl, n-C12:0) + Diphosphate  (cytosol)
   Genes: k141_59_1

14. 2-acyl-glycerophospho-glycerol acyltransferase (n-C12:0)
   2-Acyl-sn-glycero-3-phosphoglycerol (n-C12:0) + ATP + Dodecanoate (n-C12:0) => AMP + Phosphatidylglycerol (didodecanoyl, n-C12:0) + Diphosphate  (cytosol)
   Genes: k141_59_1

15. Acyl-(acyl carrier protein):phosphate acyltransferase (C14:1)
   H+ + Phosphate + Cis-tetradec-7-enoyl-[acyl-carrier protein] (n-C14:1) => Acyl carrier protein + Tetradecanoyl-phosphate (n-C14:1)  (cytosol)

16. Acylphosphatase (C14:1)
   H2O + Tetradecanoyl-phosphate (n-C14:1) => 2 H+ + Phosphate + Tetradecenoate (n-C14:1)  (cytosol)
   Genes: k141_2_36

17. 2-acyl-glycerophospho-ethanolamine acyltransferase (n-C14:1)
   2-Acyl-sn-glycero-3-phosphoethanolamine (n-C14:1) + ATP + Tetradecenoate (n-C14:1) => AMP + Phosphatidylethanolamine (ditetradec-7-enoyl, n-C14:1) + Diphosphate  (cytosol)
   Genes: k141_59_1

18. 2-acyl-glycerophospho-glycerol acyltransferase (n-C14:1)
   2-Acyl-sn-glycero-3-phosphoglycerol (n-C14:1) + ATP + Tetradecenoate (n-C14:1) => AMP + Phosphatidylglycerol (ditetradec-7-enoyl, n-C14:1) + Diphosphate  (cytosol)
   Genes: k141_59_1

19. Acyl-(acyl carrier protein):phosphate acyltransferase (C16:1)
   H+ + Cis-hexadec-9-enoyl-[acyl-carrier protein] (n-C16:1) + Phosphate => Acyl carrier protein + Hexadecanoyl-phosphate (n-C16:1)  (cytosol)

20. Acylphosphatase (C16:1)
   H2O + Hexadecanoyl-phosphate (n-C16:1) => 2 H+ + Hexadecenoate (n-C16:1) + Phosphate  (cytosol)
   Genes: k141_2_36

21. 2-acyl-glycerophospho-ethanolamine acyltransferase (n-C16:1)
   2-Acyl-sn-glycero-3-phosphoethanolamine (n-C16:1) + ATP + Hexadecenoate (n-C16:1) => AMP + Phosphatidylethanolamine (dihexadec-9enoyl, n-C16:1) + Diphosphate  (cytosol)
   Genes: k141_59_1

22. 2-acyl-glycerophospho-glycerol acyltransferase (n-C16:1)
   2-Acyl-sn-glycero-3-phosphoglycerol (n-C16:1) + ATP + Hexadecenoate (n-C16:1) => AMP + Phosphatidylglycerol (dihexadec-9-enoyl, n-C16:1) + Diphosphate  (cytosol)
   Genes: k141_59_1

23. Aldose reductase (acetol)
   Acetol cytosol + H+ + NADH => (R)-Propane-1,2-diol + NAD+  (cytosol)
   Genes: k141_53_20

24. Diacylglycerol kinase (n-C14:0)
   1,2-Diacyl-sn-glycerol (ditetradecanoyl, n-C14:0) + ATP => ADP + H+ + 1,2-ditetradecanoyl-sn-glycerol 3-phosphate  (cytosol)

25. CDP-diacylglycerol synthetase (n-C14:0), EC 2.7.7.41
   CTP + H+ + 1,2-ditetradecanoyl-sn-glycerol 3-phosphate => CDP-1,2-ditetradecanoylglycerol + Diphosphate  (cytosol)
   Genes: k141_40_14

26. Phosphatidylglycerol synthase (n-C14:0)
   CDP-1,2-ditetradecanoylglycerol + Glycerol 3-phosphate => CMP + H+ + Phosphatidylglycerophosphate (ditetradecanoyl, n-C14:0)  (cytosol)
   Genes: k141_3_52 or k141_54_17

27. Diacylglycerol kinase (n-C14:1)
   1,2-Diacyl-sn-glycerol (ditetradec-7-enoyl, n-C14:1) + ATP => ADP + H+ + 1,2-ditetradec-7-enoyl-sn-glycerol 3-phosphate  (cytosol)

28. CDP-diacylglycerol synthetase (n-C14:1), EC 2.7.7.41
   CTP + H+ + 1,2-ditetradec-7-enoyl-sn-glycerol 3-phosphate => CDP-1,2-ditetradec-7-enoylglycerol + Diphosphate  (cytosol)
   Genes: k141_40_14

29. Phosphatidylglycerol synthase (n-C14:1)
   CDP-1,2-ditetradec-7-enoylglycerol + Glycerol 3-phosphate => CMP + H+ + Phosphatidylglycerophosphate (ditetradec-7-enoyl, n-C14:1)  (cytosol)
   Genes: k141_3_52 or k141_54_17

30. Diacylglycerol kinase (n-C16:0), EC 2.7.1.107
   1,2-Diacyl-sn-glycerol (dihexadecanoyl, n-C16:0) + ATP => ADP + H+ + 1,2-dihexadecanoyl-sn-glycerol 3-phosphate  (cytosol)
   Genes: k141_73_53

31. CDP-diacylglycerol synthetase (n-C16:0), EC 2.7.7.41
   CTP + H+ + 1,2-dihexadecanoyl-sn-glycerol 3-phosphate => CDP-1,2-dihexadecanoylglycerol + Diphosphate  (cytosol)
   Genes: k141_40_14

32. CDPPT160
   CDP-1,2-dihexadecanoylglycerol + Myo-Inositol => CMP + H+ + Phosphatidyl 1D myo inositol  (cytosol)

33. Phosphatidylglycerol synthase (n-C16:0), EC 2.7.8.5
   CDP-1,2-dihexadecanoylglycerol + Glycerol 3-phosphate => CMP + H+ + Phosphatidylglycerophosphate (dihexadecanoyl, n-C16:0)  (cytosol)
   Genes: k141_3_52 or k141_54_17

34. Diacylglycerol kinase (n-C16:1)
   1,2-Diacyl-sn-glycerol (dihexadec-9-enoyl, n-C16:1) + ATP => ADP + H+ + 1,2-dihexadec-9-enoyl-sn-glycerol 3-phosphate  (cytosol)

35. CDP-diacylglycerol synthetase (n-C16:1), EC 2.7.7.41
   CTP + H+ + 1,2-dihexadec-9-enoyl-sn-glycerol 3-phosphate => CDP-1,2-dihexadec-9-enoylglycerol + Diphosphate  (cytosol)
   Genes: k141_40_14

36. Phosphatidylglycerol synthase (n-C16:1), EC 2.7.8.5
   CDP-1,2-dihexadec-9-enoylglycerol + Glycerol 3-phosphate => CMP + H+ + Phosphatidylglycerophosphate (dihexadec-9-enoyl, n-C16:1)  (cytosol)
   Genes: k141_3_52 or k141_54_17

37. Diacylglycerol kinase (n-C18:0)
   1,2-Diacyl-sn-glycerol (dioctadecanoyl, n-C18:0) + ATP => ADP + H+ + 1,2-dioctadecanoyl-sn-glycerol 3-phosphate  (cytosol)

38. CDP-diacylglycerol synthetase (n-C18:0), EC 2.7.7.41
   CTP + H+ + 1,2-dioctadecanoyl-sn-glycerol 3-phosphate => CDP-1,2-dioctadecanoylglycerol + Diphosphate  (cytosol)
   Genes: k141_40_14

39. Phosphatidylglycerol synthase (n-C18:0), EC 2.7.8.5
   CDP-1,2-dioctadecanoylglycerol + Glycerol 3-phosphate => CMP + H+ + Phosphatidylglycerophosphate (dioctadecanoyl, n-C18:0)  (cytosol)
   Genes: k141_3_52 or k141_54_17

40. Diacylglycerol kinase (n-C18:1)
   1,2-Diacyl-sn-glycerol (dioctadec-11-enoyl, n-C18:1) + ATP => ADP + H+ + 1,2-dioctadec-11-enoyl-sn-glycerol 3-phosphate  (cytosol)

41. CDP-diacylglycerol synthetase (n-C18:1), EC 2.7.7.41
   CTP + H+ + 1,2-dioctadec-11-enoyl-sn-glycerol 3-phosphate => CDP-1,2-dioctadec-11-enoylglycerol + Diphosphate  (cytosol)
   Genes: k141_40_14

42. Phosphatidylglycerol synthase (n-C18:1), EC 2.7.8.5
   CDP-1,2-dioctadec-11-enoylglycerol + Glycerol 3-phosphate => CMP + H+ + Phosphatidylglycerophosphate (dioctadec-11-enoyl, n-C18:1)  (cytosol)
   Genes: k141_3_52 or k141_54_17

43. Glycerol 3 phosphate dehydrogenase  NAD, EC 1.1.1.8, 1.1.1.94
   Dihydroxyacetone phosphate + H+ + NADH <=> Glycerol 3-phosphate + NAD+  (cytosol)
   Genes: k141_0_98

44. Glycerol-3-phosphate acyltransferase (C12:0), EC 2.3.1.15
   Dodecanoyl-ACP (n-C12:0ACP) + Glycerol 3-phosphate => 1-dodecanoyl-sn-glycerol 3-phosphate + Acyl carrier protein  (cytosol)

45. 1-tetradecanoyl-sn-glycerol 3-phosphate O-acyltransferase (n-C12:0), EC 2.3.1.51
   1-dodecanoyl-sn-glycerol 3-phosphate + Dodecanoyl-ACP (n-C12:0ACP) => Acyl carrier protein + 1,2-didodecanoyl-sn-glycerol 3-phosphate  (cytosol)
   Genes: k141_54_3

46. CDP-diacylglycerol synthetase (n-C12:0), EC 2.7.7.41
   CTP + H+ + 1,2-didodecanoyl-sn-glycerol 3-phosphate => CDP-1,2-didodecanoylglycerol + Diphosphate  (cytosol)
   Genes: k141_40_14

47. Phosphatidylglycerol synthase (n-C12:0), EC 2.7.8.5
   CDP-1,2-didodecanoylglycerol + Glycerol 3-phosphate => CMP + H+ + Phosphatidylglycerophosphate (didodecanoyl, n-C12:0)  (cytosol)
   Genes: k141_3_52 or k141_54_17

48. Glycerol-3-phosphate acyltransferase (C14:1), EC 2.3.1.15
   Glycerol 3-phosphate + Cis-tetradec-7-enoyl-[acyl-carrier protein] (n-C14:1) => 1-tetradec-7-enoyl-sn-glycerol 3-phosphate + Acyl carrier protein  (cytosol)

49. 1-tetradec-7-enoyl-sn-glycerol 3-phosphate O-acyltransferase (n-C14:1), EC 2.3.1.51
   1-tetradec-7-enoyl-sn-glycerol 3-phosphate + Cis-tetradec-7-enoyl-[acyl-carrier protein] (n-C14:1) => Acyl carrier protein + 1,2-ditetradec-7-enoyl-sn-glycerol 3-phosphate  (cytosol)
   Genes: k141_54_3

50. Glycerol-3-phosphate acyltransferase (C16:1), EC 2.3.1.15
   Glycerol 3-phosphate + Cis-hexadec-9-enoyl-[acyl-carrier protein] (n-C16:1) => 1-hexadec-9-enoyl-sn-glycerol 3-phosphate + Acyl carrier protein  (cytosol)

51. 1-hexadec-7-enoyl-sn-glycerol 3-phosphate O-acyltransferase (n-C16:1), EC 2.3.1.51
   1-hexadec-9-enoyl-sn-glycerol 3-phosphate + Cis-hexadec-9-enoyl-[acyl-carrier protein] (n-C16:1) => Acyl carrier protein + 1,2-dihexadec-9-enoyl-sn-glycerol 3-phosphate  (cytosol)
   Genes: k141_54_3

52. Glycerophosphodiester phosphodiesterase (Glycerophosphocholine), EC 3.1.4.2, 3.1.4.46
   Sn-Glycero-3-phosphocholine + H2O => Choline + Glycerol 3-phosphate + H+  (cytosol)
   Genes: k141_38_16

53. Glycerophosphodiester phosphodiesterase (Glycerophosphoethanolamine), EC 3.1.4.2, 3.1.4.46
   Sn-Glycero-3-phosphoethanolamine + H2O => Ethanolamine + Glycerol 3-phosphate + H+  (cytosol)
   Genes: k141_38_16

54. Glycerophosphodiester phosphodiesterase (Glycerophosphoserine), EC 3.1.4.46
   Glycerophosphoserine + H2O => Glycerol 3-phosphate + H+ + L-Serine  (cytosol)
   Genes: k141_38_16

55. Glycerophosphodiester phosphodiesterase (Glycerophosphoinositol), EC 3.1.4.44
   Sn-Glycero-3-phospho-1-inositol + H2O => Glycerol 3-phosphate + H+ + Myo-Inositol  (cytosol)
   Genes: k141_38_16

56. Lysophospholipase L2 (2-acylglycerophosphoglycerol, n-C14:1)
   2-Acyl-sn-glycero-3-phosphoglycerol (n-C14:1) + H2O => Glycerophosphoglycerol + H+ + Tetradecenoate (n-C14:1)  (cytosol)

57. Glycerophosphodiester phosphodiesterase (Glycerophosphoglycerol), EC 3.1.4.46
   Glycerophosphoglycerol + H2O => Glycerol 3-phosphate + Glycerol + H+  (cytosol)
   Genes: k141_38_16

58. Lysophospholipase L2 (2-acylglycerophosphoglycerol, n-C16:1)
   2-Acyl-sn-glycero-3-phosphoglycerol (n-C16:1) + H2O => Glycerophosphoglycerol + H+ + Hexadecenoate (n-C16:1)  (cytosol)

59. Phosphatidate phosphatase (periplasmic, n-C14:1)
   H2O + 1,2-ditetradec-7-enoyl-sn-glycerol 3-phosphate => 1,2-Diacyl-sn-glycerol (ditetradec-7-enoyl, n-C14:1) + Phosphate  (periplasm)

60. Phosphatidate phosphatase (periplasmic, n-C16:0), EC 3.1.3.4
   H2O + 1,2-dihexadecanoyl-sn-glycerol 3-phosphate => 1,2-Diacyl-sn-glycerol (dihexadecanoyl, n-C16:0) + Phosphate  (periplasm)

61. Phosphatidate phosphatase (periplasmic, n-C16:1)
   H2O + 1,2-dihexadec-9-enoyl-sn-glycerol 3-phosphate => 1,2-Diacyl-sn-glycerol (dihexadec-9-enoyl, n-C16:1) + Phosphate  (periplasm)

62. Phosphatidylglycerol phosphate phosphatase (periplasm, n-C14:0), EC 3.1.3.27
   H2O + Phosphatidylglycerophosphate (didodecanoyl, n-C12:0) => Phosphatidylglycerol (didodecanoyl, n-C12:0) + Phosphate  (periplasm)

63. Phospholipase A1 (phosphatidylglycerol, n-C12:0) (periplasm)
   H2O + Phosphatidylglycerol (didodecanoyl, n-C12:0) => 2-Acyl-sn-glycero-3-phosphoglycerol (n-C12:0) + Dodecanoate (n-C12:0) + H+  (periplasm)

64. Phospholipase A2 (phosphatidylglycerol, n-C12:0) (periplasm)
   H2O + Phosphatidylglycerol (didodecanoyl, n-C12:0) => 1-Acyl-sn-glycero-3-phosphoglycerol (n-C12:0) + Dodecanoate (n-C12:0) + H+  (periplasm)

65. Lysophospholipase L1 (2-acylglycerophosphoglycerol, n-C12:0) (periplasm)
   1-Acyl-sn-glycero-3-phosphoglycerol (n-C12:0) + H2O => Dodecanoate (n-C12:0) + Glycerophosphoglycerol + H+  (periplasm)

66. Phosphatidylglycerol phosphate phosphatase (periplasm, n-C14:0)
   H2O + Phosphatidylglycerophosphate (ditetradecanoyl, n-C14:0) => Phosphatidylglycerol (ditetradecanoyl, n-C14:0) + Phosphate  (periplasm)

67. Cardiolipin synthase (periplasmic, n-C14:0)
   2 Phosphatidylglycerol (ditetradecanoyl, n-C14:0) <=> Cardiolipin (tetratetradecanoyl, n-C14:0) + Glycerol  (periplasm)

68. Cardiolipin hydrolase (periplasm, n-C14:0)
   Cardiolipin (tetratetradecanoyl, n-C14:0) + H2O => H+ + 1,2-ditetradecanoyl-sn-glycerol 3-phosphate + Phosphatidylglycerol (ditetradecanoyl, n-C14:0)  (periplasm)

69. Phosphatidate phosphatase (periplasmic, n-C14:0)
   H2O + 1,2-ditetradecanoyl-sn-glycerol 3-phosphate => 1,2-Diacyl-sn-glycerol (ditetradecanoyl, n-C14:0) + Phosphate  (periplasm)

70. Phospholipase A1 (phosphatidylglycerol, n-C14:0) (periplasm)
   H2O + Phosphatidylglycerol (ditetradecanoyl, n-C14:0) => 2-Acyl-sn-glycero-3-phosphoglycerol (n-C14:0) + H+ + Tetradecanoate (n-C14:0)  (periplasm)

71. Cardiolipin synthase (periplasmic, n-C18:0)
   2 Phosphatidylglycerol (dioctadecanoyl, n-C18:0) <=> Cardiolipin (tetraoctadecanoyl, n-C18:0) + Glycerol  (periplasm)

72. Cardiolipin hydrolase (periplasm, n-C18:0)
   Cardiolipin (tetraoctadecanoyl, n-C18:0) + H2O => H+ + 1,2-dioctadecanoyl-sn-glycerol 3-phosphate + Phosphatidylglycerol (dioctadecanoyl, n-C18:0)  (periplasm)

73. Phosphatidate phosphatase (periplasmic, n-C18:0)
   H2O + 1,2-dioctadecanoyl-sn-glycerol 3-phosphate => 1,2-Diacyl-sn-glycerol (dioctadecanoyl, n-C18:0) + Phosphate  (periplasm)

74. Phospholipase A1 (phosphatidylglycerol, n-C18:0) (periplasm)
   H2O + Phosphatidylglycerol (dioctadecanoyl, n-C18:0) => 2-Acyl-sn-glycero-3-phosphoglycerol (n-C18:0) + H+ + Octadecanoate (n-C18:0)  (periplasm)

75. Cardiolipin synthase (periplasmic, n-C18:1)
   2 Phosphatidylglycerol (dioctadec-11-enoyl, n-C18:1) <=> Cardiolipin (tetraoctadec-11-enoyl, n-C18:1) + Glycerol  (periplasm)

76. Cardiolipin hydrolase (periplasm, n-C18:1)
   Cardiolipin (tetraoctadec-11-enoyl, n-C18:1) + H2O => H+ + 1,2-dioctadec-11-enoyl-sn-glycerol 3-phosphate + Phosphatidylglycerol (dioctadec-11-enoyl, n-C18:1)  (periplasm)

77. Phosphatidate phosphatase (periplasmic, n-C18:1)
   H2O + 1,2-dioctadec-11-enoyl-sn-glycerol 3-phosphate => 1,2-Diacyl-sn-glycerol (dioctadec-11-enoyl, n-C18:1) + Phosphate  (periplasm)

78. Phospholipase A1 (phosphatidylglycerol, n-C18:1) (periplasm)
   H2O + Phosphatidylglycerol (dioctadec-11-enoyl, n-C18:1) => 2-Acyl-sn-glycero-3-phosphoglycerol (n-C18:1) + H+ + Octadecenoate (n-C18:1)  (periplasm)

79. Phosphatidylglycerol phosphate phosphatase (periplasm, n-C14:1)
   H2O + Phosphatidylglycerophosphate (ditetradec-7-enoyl, n-C14:1) => Phosphatidylglycerol (ditetradec-7-enoyl, n-C14:1) + Phosphate  (periplasm)

80. Phospholipase A1 (phosphatidylglycerol, n-C14:1) (periplasm)
   H2O + Phosphatidylglycerol (ditetradec-7-enoyl, n-C14:1) => 2-Acyl-sn-glycero-3-phosphoglycerol (n-C14:1) + H+ + Tetradecenoate (n-C14:1)  (periplasm)

81. Phosphatidylglycerol phosphate phosphatase (periplasm, n-C16:0), EC 3.1.3.27
   H2O + Phosphatidylglycerophosphate (dihexadecanoyl, n-C16:0) => Phosphatidylglycerol (dihexadecanoyl, n-C16:0) + Phosphate  (periplasm)

82. Phospholipase A1 (phosphatidylglycerol, n-C16:0) (periplasm)
   H2O + Phosphatidylglycerol (dihexadecanoyl, n-C16:0) => 2-Acyl-sn-glycero-3-phosphoglycerol (n-C16:0) + H+ + Hexadecanoate (n-C16:0)  (periplasm)

83. Phosphatidylglycerol phosphate phosphatase (periplasm, n-C16:1), EC 3.1.3.27
   H2O + Phosphatidylglycerophosphate (dihexadec-9-enoyl, n-C16:1) => Phosphatidylglycerol (dihexadec-9-enoyl, n-C16:1) + Phosphate  (periplasm)

84. Phospholipase A1 (phosphatidylglycerol, n-C16:1) (periplasm)
   H2O + Phosphatidylglycerol (dihexadec-9-enoyl, n-C16:1) => 2-Acyl-sn-glycero-3-phosphoglycerol (n-C16:1) + H+ + Hexadecenoate (n-C16:1)  (periplasm)

85. Phosphatidylglycerol phosphate phosphatase (periplasm, n-C18:0), EC 3.1.3.27
   H2O + Phosphatidylglycerophosphate (dioctadecanoyl, n-C18:0) => Phosphatidylglycerol (dioctadecanoyl, n-C18:0) + Phosphate  (periplasm)

86. Phosphatidylglycerol phosphate phosphatase (periplasm, n-C18:1), EC 3.1.3.27
   H2O + Phosphatidylglycerophosphate (dioctadec-11-enoyl, n-C18:1) => Phosphatidylglycerol (dioctadec-11-enoyl, n-C18:1) + Phosphate  (periplasm)

87. Phospholipase A1 (phosphatidylethanolamine, n-C12:0) (periplasm)
   H2O + Phosphatidylethanolamine (didodecanoyl, n-C12:0) => 2-Acyl-sn-glycero-3-phosphoethanolamine (n-C12:0) + Dodecanoate (n-C12:0) + H+  (periplasm)

88. Phospholipase A1 (phosphatidylethanolamine, n-C14:0) (periplasm)
   H2O + Phosphatidylethanolamine (ditetradecanoyl, n-C14:0) => 2-Acyl-sn-glycero-3-phosphoethanolamine (n-C14:0) + H+ + Tetradecanoate (n-C14:0)  (periplasm)

89. Phospholipase A1 (phosphatidylethanolamine, n-C14:1) (periplasm)
   H2O + Phosphatidylethanolamine (ditetradec-7-enoyl, n-C14:1) => 2-Acyl-sn-glycero-3-phosphoethanolamine (n-C14:1) + H+ + Tetradecenoate (n-C14:1)  (periplasm)

90. Phospholipase A1 (phosphatidylethanolamine, n-C16:0) (periplasm), EC 3.1.1.32
   H2O + Phosphatidylethanolamine (dihexadecanoyl, n-C16:0) => 2-Acyl-sn-glycero-3-phosphoethanolamine (n-C16:0) + H+ + Hexadecanoate (n-C16:0)  (periplasm)

91. Phospholipase A1 (phosphatidylethanolamine, n-C16:1) (periplasm)
   H2O + Phosphatidylethanolamine (dihexadec-9enoyl, n-C16:1) => 2-Acyl-sn-glycero-3-phosphoethanolamine (n-C16:1) + H+ + Hexadecenoate (n-C16:1)  (periplasm)

92. Phospholipase A1 (phosphatidylethanolamine, n-C18:0) (periplasm), EC 3.1.1.32
   H2O + Phosphatidylethanolamine (dioctadecanoyl, n-C18:0) => 2-Acyl-sn-glycero-3-phosphoethanolamine (n-C18:0) + H+ + Octadecanoate (n-C18:0)  (periplasm)

93. Phospholipase A1 (phosphatidylethanolamine, n-C18:1) (periplasm)
   H2O + Phosphatidylethanolamine (dioctadec-11-enoyl, n-C18:1) => 2-Acyl-sn-glycero-3-phosphoethanolamine (n-C18:1) + H+ + Octadecenoate (n-C18:1)  (periplasm)

94. Phospholipase A2 (phosphatidate, n-C12:0) (periplasm), EC 3.1.1.4
   H2O + 1,2-didodecanoyl-sn-glycerol 3-phosphate => 1-dodecanoyl-sn-glycerol 3-phosphate + Dodecanoate (n-C12:0) + H+  (periplasm)

95. Lysophospholipase L1 (2-acylglycerophosphotidate, n-C12:0) (periplasm), EC 3.1.1.5
   1-dodecanoyl-sn-glycerol 3-phosphate + H2O => Dodecanoate (n-C12:0) + Glycerol 3-phosphate + H+  (periplasm)

Subsystem: Glycerophospholipid metabolism